One subsystem of AGORA2 Clostridiaceae nov ERR2221345, a genome-scale metabolic model of Clostridiaceae nov ERR2221345, version 2.01: 13 reactions and 9 genes.

- dCMP + Water + proton <=> dUMP + Ammonium in the cytosol. DCMP Deaminase (EC 3.5.4.12), encoded by ERR2221345.contigs.RAST.CDS.1629. Rhea 22927; KEGG R01663; MetaNetX MNXR97185.
- dUMP + Water => Deoxyuridine + hydrogenphosphate in the cytosol. 5-Nucleotidase (dUMP) (EC 3.1.3.5, 3.1.3.89), encoded by (ERR2221345.contigs.RAST.CDS.1923 or ERR2221345.contigs.RAST.CDS.542) or (ERR2221345.contigs.RAST.CDS.7 or ERR2221345.contigs.RAST.CDS.2346). Rhea 29358; KEGG R02102; MetaNetX MNXR102028.
- 5,6-dihydrouracil + Water => N-carbamoyl-beta-alaninate + proton in the cytosol. Dihydropyrimidinase (5, 6-Dihydrouracil) (EC 3.5.2.2), encoded by ERR2221345.contigs.RAST.CDS.3126. Rhea 16124; KEGG R02269; MetaNetX MNXR97432.
- 5,6-dihydrothymine + Water => 3-Ureidoisobutyrate + proton in the cytosol. Dihydropyrimidinase (Dihydrothymine) (EC 3.5.2.2), encoded by ERR2221345.contigs.RAST.CDS.3126. MetaNetX MNXR97433.
- dUTP + Water => dUMP + proton + Diphosphate in the cytosol. DUTP Diphosphatase (EC 3.6.1.-, 3.6.1.23, 3.6.1.9), encoded by ERR2221345.contigs.RAST.CDS.1290. Rhea 10251; KEGG R02100; MetaNetX MNXR97822.
- Water + UMP => hydrogenphosphate + Uridine in the cytosol. 5-Nucleotidase (UMP) (EC 3.1.3.5), encoded by ERR2221345.contigs.RAST.CDS.542 or ERR2221345.contigs.RAST.CDS.1923. Rhea 29362; KEGG R00963; MetaNetX MNXR102032.
- hydrogenphosphate + Uridine <=> alpha-D-Ribose 1-phosphate + uracil in the cytosol. Pyrimidine-Nucleoside Phosphorylase (Uracil) (EC 2.4.2.2, 2.4.2.3), encoded by ERR2221345.contigs.RAST.CDS.2782. Rhea 24391; KEGG R01876; MetaNetX MNXR103377.
- cytosine + alpha-D-Ribose 1-phosphate <=> Cytidine + hydrogenphosphate in the cytosol. pyrimidine nucleoside phosphorylase cytosine (EC 2.4.2.2), encoded by ERR2221345.contigs.RAST.CDS.2782. MetaNetX MNXR4547.
- Cytidine + Water + proton => Ammonium + Uridine in the cytosol. Cytidine Deaminase (EC 3.5.4.5), encoded by ERR2221345.contigs.RAST.CDS.2507. Rhea 16072; KEGG R01878; MetaNetX MNXR97039.
- dCMP + Water => Deoxycytidine + hydrogenphosphate in the cytosol. 5-Nucleotidase (dCMP) (EC 3.1.3.5, 3.1.3.89), encoded by ERR2221345.contigs.RAST.CDS.1923 or ERR2221345.contigs.RAST.CDS.542. Rhea 29366; KEGG R01664; MetaNetX MNXR102033.
- Deoxycytidine + Water + proton => Deoxyuridine + Ammonium in the cytosol. Deoxycytidine Deaminase (EC 3.5.4.5), encoded by ERR2221345.contigs.RAST.CDS.2507. Rhea 13436; KEGG R02485; MetaNetX MNXR97207.
- CMP + Water => Cytidine + hydrogenphosphate in the cytosol. 5-Nucleotidase (CMP) (EC 3.1.3.5, 3.1.3.91), encoded by ERR2221345.contigs.RAST.CDS.1923 or ERR2221345.contigs.RAST.CDS.542. Rhea 29370; KEGG R00511; MetaNetX MNXR102034.
- dTMP + Water => hydrogenphosphate + Thymidine in the cytosol. 5-Nucleotidase (dTMP) (EC 3.1.3.35, 3.1.3.5, 3.1.3.89), encoded by ERR2221345.contigs.RAST.CDS.542 or ERR2221345.contigs.RAST.CDS.1923. Rhea 11083; KEGG R01569; MetaNetX MNXR102035.

Subsystem: Pyrimidine catabolism